Pyruvate metabolism in Anaerococcus senegalensis JC48
Subsystem of 1033733.3 (emmamglass/ProbioticsAndWomensHealth), a genome-scale metabolic model of Anaerococcus senegalensis JC48. It holds 7 reactions and 10 genes.
The model file names no subsystems; reactions are grouped by the subsystem or pathway that their identifiers have in BiGG, VMH, KEGG or MetaCyc, so a group may be only a fragment of its pathway.
Gene identifiers with a prefix, such as phar:NCTC13077_01375, appear to be sequence matches in KEGG and can belong to other species.

- (R)-S-Lactoylglutathione + H2O <-> D-Lactate + GSH + H+ in the cytosol. Glyoxalase Ii (EC 3.1.2.6), encoded by phar:NCTC13077_01375 or sdp:NCTC12225_02604 or apr:Apre_0912 or haxi:HAALTHF_35130n.
- (R)-S-Lactoylglutathione <-> 2-Oxopropanal + GSH in the cytosol. (R)-S-Lactoylglutathione methylglyoxal-lyase (isomerizing) (EC 4.4.1.5), encoded by fma:FMG_1161.
- NAD + D-Lactate <-> NADH + Pyruvate + H+ in the cytosol. D-Lactate Dehydrogenase (EC 1.1.1.28), encoded by cml:BN424_44.
- L-Malate + NAD <-> NADH + CO2 + Pyruvate in the cytosol. 'malic' enzyme (EC 1.1.1.38, 1.1.1.39), encoded by clo:HMPREF0868_0752.
- NTP + Pyruvate <-> NDP + Phosphoenolpyruvate + H+ in the cytosol. NTP:pyruvate O2-phosphotransferase (EC 2.7.1.40), encoded by apr:Apre_0677.
- ATP + Phosphate + Pyruvate -> PPi + AMP + Phosphoenolpyruvate + 2 H+ in the cytosol. Ppdk (EC 2.7.9.1), encoded by apr:Apre_1243.
- H2O + Acetylphosphate -> Phosphate + Acetate + H+ in the cytosol. Acylphosphatase (EC 3.6.1.7), encoded by apr:Apre_0986.

Genes: phar:NCTC13077_01375, sdp:NCTC12225_02604, apr:Apre_0912, haxi:HAALTHF_35130n, clo:HMPREF0868_0752, cml:BN424_44, apr:Apre_0986, apr:Apre_0677, apr:Apre_1243, fma:FMG_1161